One subsystem of Roseibacterium-elongatum (paromita98/RECONSTRUCTION-OF-GENOME-SCALE-METABOLIC-MODEL), a genome-scale metabolic model of Roseicyclus elongatus: 62 reactions and 10 genes.

1. Dodecanoyl-[acyl-carrier protein]:malonyl-CoA C-acyltransferase(decarboxylating, oxoacyl- and enoyl-reducing), EC 1.3.1.9
   H+ + NADH + (2E)-Dodecenoyl-[acp] → NAD + Dodecanoyl-ACP  (cytosol)
   Genes: NZ_CP004372_1_2339154_2339912 or NZ_CP004372_1_2574531_2573767 or NZ_CP004372_1_564918_566282 or NZ_CP004372_1_686405_685023

2. dodecanoyl-[acyl-carrier-protein]:malonyl-[acyl-carrier-protein] C-acyltransferase (decarboxylating), EC 2.3.1.179, 2.3.1.41
   H+ + Dodecanoyl-ACP + Malonyl-acyl-carrierprotein- → CO2 + 3-oxotetradecanoyl-acp + ACP  (cytosol)
   Genes: NZ_CP004372_1_2315392_2316636 or NZ_CP004372_1_2337921_2339135 or NZ_CP004372_1_2444544_2443573 or NZ_CP004372_1_2865011_2863818 or NZ_CP004372_1_564918_566282 or NZ_CP004372_1_686405_685023

3. (3R)-3-Hydroxytetradecanoyl-[acyl-carrier-protein]:NADP+ oxidoreductase, EC 1.1.1.100
   NADP + HMA ⇌ H+ + NADPH + 3-oxotetradecanoyl-acp  (cytosol)
   Genes: NZ_CP004372_1_2314027_2314761 or NZ_CP004372_1_564918_566282 or NZ_CP004372_1_686405_685023

4. (3R)-3-Hydroxybutanoyl-[acyl-carrier-protein] hydro-lyase, EC 4.2.1.59, 4.2.1.58, 4.2.1.60, 4.2.1.61
   (R)-3-Hydroxybutanoyl-[acyl-carrier protein] → H2O + But-2-enoyl-[acyl-carrier protein]  (cytosol)

5. Butyryl-[acyl-carrier protein]:malonyl-CoA C-acyltransferase(decarboxylating, oxoacyl- and enoyl-reducing), EC 1.3.1.9
   H+ + NADH + But-2-enoyl-[acyl-carrier protein] → NAD + Butyryl-ACP  (cytosol)
   Genes: NZ_CP004372_1_2339154_2339912 or NZ_CP004372_1_2574531_2573767 or NZ_CP004372_1_564918_566282 or NZ_CP004372_1_686405_685023

6. butyryl-[acyl-carrier protein]:malonyl-[acyl-carrier-protein] C-acyltransferase (decarboxylating), EC 2.3.1.179, 2.3.1.41
   H+ + Butyryl-ACP + Malonyl-acyl-carrierprotein- → CO2 + 3-Oxohexanoyl-[acp] + ACP  (cytosol)
   Genes: NZ_CP004372_1_2315392_2316636 or NZ_CP004372_1_2337921_2339135 or NZ_CP004372_1_2444544_2443573 or NZ_CP004372_1_2865011_2863818 or NZ_CP004372_1_564918_566282 or NZ_CP004372_1_686405_685023

7. (3R)-3-Hydroxyhexanoyl-[acyl-carrier-protein]:NADP+ oxidoreductase, EC 1.1.1.100
   NADP + D-3-Hydroxyhexanoyl-[acp] ⇌ H+ + NADPH + 3-Oxohexanoyl-[acp]  (cytosol)
   Genes: NZ_CP004372_1_2314027_2314761 or NZ_CP004372_1_564918_566282 or NZ_CP004372_1_686405_685023

8. 3-hydroxyacyl-[acyl-carrier-protein] dehydratase (n-C4:0), EC 4.2.1.59, 4.2.1.58, 4.2.1.60, 4.2.1.61
   (R)-3-Hydroxyacyl-[acyl-carrier protein] ⇌ H2O + But-2-enoyl-[acyl-carrier protein]  (cytosol)

9. (3R)-3-Hydroxybutanoyl-[acyl-carrier-protein] hydro-lyase, EC 2.3.1.86
   D-3-Hydroxyhexanoyl-[acp] ⇌ H2O + (2E)-Hexenoyl-[acp]  (cytosol)
   Genes: NZ_CP004372_1_564918_566282 or NZ_CP004372_1_686405_685023

10. Hexanoyl-[acyl-carrier protein]:malonyl-CoA C-acyltransferase(decarboxylating, oxoacyl- and enoyl-reducing), EC 1.3.1.9
   H+ + NADH + (2E)-Hexenoyl-[acp] → NAD + Hexanoyl-ACP  (cytosol)
   Genes: NZ_CP004372_1_2339154_2339912 or NZ_CP004372_1_2574531_2573767 or NZ_CP004372_1_564918_566282 or NZ_CP004372_1_686405_685023

11. hexanoyl-[acyl-carrier protein]:malonyl-[acyl-carrier-protein] C-acyltransferase (decarboxylating), EC 2.3.1.179, 2.3.1.41
   H+ + Hexanoyl-ACP + Malonyl-acyl-carrierprotein- → CO2 + 3-oxooctanoyl-acp + ACP  (cytosol)
   Genes: NZ_CP004372_1_2315392_2316636 or NZ_CP004372_1_2337921_2339135 or NZ_CP004372_1_2444544_2443573 or NZ_CP004372_1_2865011_2863818 or NZ_CP004372_1_564918_566282 or NZ_CP004372_1_686405_685023

12. (3R)-3-Hydroxyoctanoyl-[acyl-carrier-protein]:NADP+ oxidoreductase, EC 1.1.1.100
   NADP + (R)-3-Hydroxyoctanoyl-[acyl-carrier protein] ⇌ H+ + NADPH + 3-oxooctanoyl-acp  (cytosol)
   Genes: NZ_CP004372_1_2314027_2314761 or NZ_CP004372_1_564918_566282 or NZ_CP004372_1_686405_685023

13. (3R)-3-Hydroxypalmitoyl-[acyl-carrier-protein] hydro-lyase, EC 2.3.1.86
   R-3-hydroxypalmitoyl-acyl-carrierprotein- ⇌ H2O + (2E)-Hexadecenoyl-[acp]  (cytosol)
   Genes: NZ_CP004372_1_564918_566282 or NZ_CP004372_1_686405_685023

14. Hexadecanoyl-[acyl-carrier protein]:malonyl-CoA C-acyltransferase(decarboxylating, oxoacyl- and enoyl-reducing), EC 1.3.1.9
   H+ + NADH + (2E)-Hexadecenoyl-[acp] → NAD + hexadecanoyl-acp  (cytosol)
   Genes: NZ_CP004372_1_2339154_2339912 or NZ_CP004372_1_2574531_2573767 or NZ_CP004372_1_564918_566282 or NZ_CP004372_1_686405_685023

15. trans hexadecenoyl-[acp] reductase, EC 1.3.1.9
   H+ + NADH + (2E)-Hexadecenoyl-[acp] → NAD + Palmitoyl-ACP  (cytosol)
   Genes: NZ_CP004372_1_2339154_2339912 or NZ_CP004372_1_2574531_2573767

16. 3-oxoacyl-[acyl-carrier-protein] synthase (n-C18:0), EC 2.3.1.179, 2.3.1.41
   H+ + Malonyl-acyl-carrierprotein- + Palmitoyl-ACP → CO2 + ACP + 3-Oxooctadecanoyl-[acyl-carrier protein]  (cytosol)
   Genes: NZ_CP004372_1_2315392_2316636 or NZ_CP004372_1_2337921_2339135 or NZ_CP004372_1_2865011_2863818

17. 3-oxoacyl-[acyl-carrier-protein] reductase (n-C18:0), EC 1.1.1.100
   H+ + NADPH + 3-Oxooctadecanoyl-[acyl-carrier protein] ⇌ NADP + R-3-Hydroxyoctadecanoyl-acyl-carrierprotein-  (cytosol)
   Genes: NZ_CP004372_1_2314027_2314761

18. 3-hydroxyacyl-[acyl-carrier-protein] dehydratase (n-C18:0), EC 4.2.1.59, 4.2.1.58, 4.2.1.60, 4.2.1.61
   R-3-Hydroxyoctadecanoyl-acyl-carrierprotein- → H2O + trans-octadec-2-enoyl-[acyl-carrier protein]  (cytosol)

19. (3R)-3-Hydroxybutanoyl-[acyl-carrier-protein] hydro-lyase, EC 2.3.1.86
   (R)-3-Hydroxyoctanoyl-[acyl-carrier protein] → H2O + (2E)-Octenoyl-[acp]  (cytosol)
   Genes: NZ_CP004372_1_564918_566282 or NZ_CP004372_1_686405_685023

20. Octanoyl-[acyl-carrier protein]:malonyl-CoA C-acyltransferase(decarboxylating, oxoacyl- and enoyl-reducing), EC 1.3.1.9
   H+ + NADH + (2E)-Octenoyl-[acp] → NAD + Octanoyl-ACP  (cytosol)
   Genes: NZ_CP004372_1_2339154_2339912 or NZ_CP004372_1_2574531_2573767 or NZ_CP004372_1_564918_566282 or NZ_CP004372_1_686405_685023

21. Octanoyl-[acyl-carrier protein]:malonyl-[acyl-carrier-protein] C-acyltransferase (decarboxylating), EC 2.3.1.179, 2.3.1.41
   H+ + Octanoyl-ACP + Malonyl-acyl-carrierprotein- → CO2 + 3-oxodecanoyl-acp + ACP  (cytosol)
   Genes: NZ_CP004372_1_2315392_2316636 or NZ_CP004372_1_2337921_2339135 or NZ_CP004372_1_2444544_2443573 or NZ_CP004372_1_2865011_2863818 or NZ_CP004372_1_564918_566282 or NZ_CP004372_1_686405_685023

22. (3R)-3-Hydroxydecanoyl-[acyl-carrier-protein]:NADP+ oxidoreductase, EC 1.1.1.100
   H+ + NADPH + 3-oxodecanoyl-acp → NADP + (R)-3-Hydroxydecanoyl-[acyl-carrier protein]  (cytosol)
   Genes: NZ_CP004372_1_2314027_2314761 or NZ_CP004372_1_564918_566282 or NZ_CP004372_1_686405_685023

23. (3R)-3-Hydroxybutanoyl-[acyl-carrier-protein] hydro-lyase, EC 2.3.1.86
   (R)-3-Hydroxydecanoyl-[acyl-carrier protein] ⇌ H2O + (2E)-Decenoyl-[acp]  (cytosol)
   Genes: NZ_CP004372_1_564918_566282 or NZ_CP004372_1_686405_685023

24. Decanoyl-[acyl-carrier protein]:malonyl-CoA C-acyltransferase(decarboxylating, oxoacyl- and enoyl-reducing), EC 1.3.1.9
   H+ + NADH + (2E)-Decenoyl-[acp] → NAD + Decanoyl-ACP  (cytosol)
   Genes: NZ_CP004372_1_2339154_2339912 or NZ_CP004372_1_2574531_2573767 or NZ_CP004372_1_564918_566282 or NZ_CP004372_1_686405_685023

25. Decanoyl-[acyl-carrier protein]:malonyl-[acyl-carrier-protein] C-acyltransferase (decarboxylating), EC 2.3.1.179, 2.3.1.41
   H+ + Decanoyl-ACP + Malonyl-acyl-carrierprotein- → CO2 + 3-oxododecanoyl-acp + ACP  (cytosol)
   Genes: NZ_CP004372_1_2315392_2316636 or NZ_CP004372_1_2337921_2339135 or NZ_CP004372_1_2444544_2443573 or NZ_CP004372_1_2865011_2863818 or NZ_CP004372_1_564918_566282 or NZ_CP004372_1_686405_685023

26. (3R)-3-Hydroxydodecanoyl-[acyl-carrier-protein]:NADP+ oxidoreductase, EC 1.1.1.100
   NADP + D-3-Hydroxydodecanoyl-[acp] ⇌ H+ + NADPH + 3-oxododecanoyl-acp  (cytosol)
   Genes: NZ_CP004372_1_2314027_2314761 or NZ_CP004372_1_564918_566282 or NZ_CP004372_1_686405_685023

27. (3R)-3-Hydroxypalmitoyl-[acyl-carrier-protein] hydro-lyase, EC 2.3.1.86
   HMA ⇌ H2O + (2E)-Tetradecenoyl-[acp]  (cytosol)
   Genes: NZ_CP004372_1_564918_566282 or NZ_CP004372_1_686405_685023

28. Tetradecanoyl-[acyl-carrier protein]:malonyl-CoA C-acyltransferase(decarboxylating, oxoacyl- and enoyl-reducing), EC 1.3.1.9
   H+ + NADH + (2E)-Tetradecenoyl-[acp] → NAD + Myristoyl-ACP  (cytosol)
   Genes: NZ_CP004372_1_2339154_2339912 or NZ_CP004372_1_2574531_2573767 or NZ_CP004372_1_564918_566282 or NZ_CP004372_1_686405_685023

29. Tetradecanoyl-[acyl-carrier protein]:malonyl-[acyl-carrier-protein] C-acyltransferase (decarboxylating), EC 2.3.1.179, 2.3.1.41
   H+ + Myristoyl-ACP + Malonyl-acyl-carrierprotein- → CO2 + 3-oxohexadecanoyl-acp + ACP  (cytosol)
   Genes: NZ_CP004372_1_2315392_2316636 or NZ_CP004372_1_2337921_2339135 or NZ_CP004372_1_2444544_2443573 or NZ_CP004372_1_2865011_2863818 or NZ_CP004372_1_564918_566282 or NZ_CP004372_1_686405_685023

30. (3R)-3-Hydroxypalmitoyl-[acyl-carrier-protein]:NADP+ oxidoreductase, EC 1.1.1.100
   NADP + R-3-hydroxypalmitoyl-acyl-carrierprotein- ⇌ H+ + NADPH + 3-oxohexadecanoyl-acp  (cytosol)
   Genes: NZ_CP004372_1_2314027_2314761 or NZ_CP004372_1_564918_566282 or NZ_CP004372_1_686405_685023

31. (3R)-3-Hydroxybutanoyl-[acyl-carrier protein]:NADP+ oxidoreductase, EC 1.1.1.100
   NADP + (R)-3-Hydroxybutanoyl-[acyl-carrier protein] ⇌ H+ + NADPH + Acetoacetyl-ACP  (cytosol)
   Genes: NZ_CP004372_1_2314027_2314761 or NZ_CP004372_1_564918_566282 or NZ_CP004372_1_686405_685023

32. acyl-[acyl-carrier-protein]:NAD+ oxidoreductase, EC 1.3.1.9
   H+ + NADH + trans-2,3-Dehydroacyl-[acyl-carrier protein] → NAD + Acyl-[acyl-carrier protein]  (cytosol)
   Genes: NZ_CP004372_1_2339154_2339912 or NZ_CP004372_1_2574531_2573767

33. (3R)-3-Hydroxypalmitoyl-[acyl-carrier protein] hydro-lyase, EC 4.2.1.59, 4.2.1.58, 4.2.1.60, 4.2.1.61
   R-3-hydroxypalmitoyl-acyl-carrierprotein- ⇌ H2O + 2-Hexadecenoyl-[acyl-carrier protein]  (cytosol)

34. rxn07579, EC 1.3.1.9
   H+ + NADH + (2E)-Octadecenoyl-[acp] → NAD + Stearoyl-[acyl-carrier protein]  (cytosol)
   Genes: NZ_CP004372_1_2339154_2339912 or NZ_CP004372_1_2574531_2573767

35. 3-oxoacyl-[acyl-carrier-protein] synthase (n-C12:1), EC 2.3.1.179, 2.3.1.41
   H+ + Malonyl-acyl-carrierprotein- + cis-dec-3-enoyl-[acyl-carrier protein] → CO2 + ACP + 3-oxo-cis-dodec-5-enoyl-[acyl-carrier protein]  (cytosol)
   Genes: NZ_CP004372_1_2315392_2316636 or NZ_CP004372_1_2337921_2339135 or NZ_CP004372_1_2865011_2863818

36. 3-oxoacyl-[acyl-carrier-protein] reductase (n-C12:1), EC 1.1.1.100
   H+ + NADPH + 3-oxo-cis-dodec-5-enoyl-[acyl-carrier protein] ⇌ NADP + (R)-3-hydroxy-cis-dodec-5-enoyl-[acyl-carrier protein]  (cytosol)
   Genes: NZ_CP004372_1_2314027_2314761

37. 3-hydroxyacyl-[acyl-carrier-protein] dehydratase (n-C12:1), EC 4.2.1.59, 4.2.1.58, 4.2.1.60, 4.2.1.61
   (R)-3-hydroxy-cis-dodec-5-enoyl-[acyl-carrier protein] → H2O + trans-3-cis-5-dodecenoyl-[acyl-carrier protein]  (cytosol)

38. enoyl-[acyl-carrier-protein] reductase (NADH) (n-C12:1), EC 1.3.1.9
   H+ + NADH + trans-3-cis-5-dodecenoyl-[acyl-carrier protein] ⇌ NAD + cis-dodec-5-enoyl-[acyl-carrier protein]  (cytosol)
   Genes: NZ_CP004372_1_2339154_2339912 or NZ_CP004372_1_2574531_2573767

39. 3-oxoacyl-[acyl-carrier-protein] synthase (n-C14:1), EC 2.3.1.179, 2.3.1.41
   H+ + Malonyl-acyl-carrierprotein- + cis-dodec-5-enoyl-[acyl-carrier protein] → CO2 + ACP + 3-oxo-cis-myristol-7-eoyl-[acyl-carrier protein]  (cytosol)
   Genes: NZ_CP004372_1_2315392_2316636 or NZ_CP004372_1_2337921_2339135 or NZ_CP004372_1_2865011_2863818

40. 3-oxoacyl-[acyl-carrier-protein] reductase (n-C14:1), EC 1.1.1.100
   H+ + NADPH + 3-oxo-cis-myristol-7-eoyl-[acyl-carrier protein] ⇌ NADP + (R)-3-hydroxy-cis-myristol-7-eoyl-[acyl-carrier protein]  (cytosol)
   Genes: NZ_CP004372_1_2314027_2314761

41. 3-hydroxyacyl-[acyl-carrier-protein] dehydratase (n-C14:1), EC 4.2.1.59, 4.2.1.58, 4.2.1.60, 4.2.1.61
   (R)-3-hydroxy-cis-myristol-7-eoyl-[acyl-carrier protein] → H2O + trans-3-cis-7-myristoleoyl-[acyl-carrier protein]  (cytosol)

42. enoyl-[acyl-carrier-protein] reductase (NADH) (n-C14:1), EC 1.3.1.9
   H+ + NADH + trans-3-cis-7-myristoleoyl-[acyl-carrier protein] ⇌ NAD + Tetradecenoyl-ACP  (cytosol)
   Genes: NZ_CP004372_1_2339154_2339912 or NZ_CP004372_1_2574531_2573767

43. 3-oxoacyl-[acyl-carrier-protein] synthase (n-C16:1), EC 2.3.1.179, 2.3.1.41
   H+ + Malonyl-acyl-carrierprotein- + Tetradecenoyl-ACP → CO2 + ACP + 3-oxo-cis-palm-9-eoyl-[acyl-carrier protein]  (cytosol)
   Genes: NZ_CP004372_1_2315392_2316636 or NZ_CP004372_1_2337921_2339135 or NZ_CP004372_1_2865011_2863818

44. 3-oxoacyl-[acyl-carrier-protein] reductase (n-C16:1), EC 1.1.1.100
   H+ + NADPH + 3-oxo-cis-palm-9-eoyl-[acyl-carrier protein] ⇌ NADP + (R)-3-hydroxy-cis-palm-9-eoyl-[acyl-carrier protein]  (cytosol)
   Genes: NZ_CP004372_1_2314027_2314761

45. 3-hydroxyacyl-[acyl-carrier-protein] dehydratase (n-C16:1), EC 4.2.1.59, 4.2.1.58, 4.2.1.60, 4.2.1.61
   (R)-3-hydroxy-cis-palm-9-eoyl-[acyl-carrier protein] → H2O + trans-3-cis-9-palmitoleoyl-[acyl-carrier protein]  (cytosol)

46. enoyl-[acyl-carrier-protein] reductase (NADH) (n-C16:1), EC 1.3.1.9
   H+ + NADH + trans-3-cis-9-palmitoleoyl-[acyl-carrier protein] ⇌ NAD + Hexadecenoyl-ACP  (cytosol)
   Genes: NZ_CP004372_1_2339154_2339912 or NZ_CP004372_1_2574531_2573767

47. 3-oxoacyl-[acyl-carrier-protein] synthase (n-C18:1), EC 2.3.1.179, 2.3.1.41
   H+ + Malonyl-acyl-carrierprotein- + Hexadecenoyl-ACP → CO2 + ACP + 3-oxo-cis-vacc-11-enoyl-[acyl-carrier protein]  (cytosol)
   Genes: NZ_CP004372_1_2315392_2316636 or NZ_CP004372_1_2337921_2339135 or NZ_CP004372_1_2865011_2863818

48. 3-oxoacyl-[acyl-carrier-protein] reductase (n-C18:1), EC 1.1.1.100
   H+ + NADPH + 3-oxo-cis-vacc-11-enoyl-[acyl-carrier protein] ⇌ NADP + (R)-3-hydroxy-cis-vacc-11-enoyl-[acyl-carrier protein]  (cytosol)
   Genes: NZ_CP004372_1_2314027_2314761

49. 3-hydroxyacyl-[acyl-carrier-protein] dehydratase (n-C18:1), EC 4.2.1.59, 4.2.1.58, 4.2.1.60, 4.2.1.61
   (R)-3-hydroxy-cis-vacc-11-enoyl-[acyl-carrier protein] → H2O + trans-3-cis-11-vacceoyl-[acyl-carrier protein]  (cytosol)

50. enoyl-[acyl-carrier-protein] reductase (NADH) (n-C18:1), EC 1.3.1.9
   H+ + NADH + trans-3-cis-11-vacceoyl-[acyl-carrier protein] ⇌ NAD + Octadecenoyl-ACP  (cytosol)
   Genes: NZ_CP004372_1_2339154_2339912 or NZ_CP004372_1_2574531_2573767

51. acyl-CoA oxidase (octadecanoyl-CoA), peroxisomal, EC 1.3.3.6
   H+ + O2 + strcoa → H2O2 + (2E)-Octadecenoyl-CoA  (cytosol)
   Genes: NZ_CP004372_1_2206599_2205436

52. acyl-CoA oxidase (hexadecanoyl-CoA), peroxisomal, EC 1.3.3.6
   O2 + Palmitoyl-CoA → H2O2 + (2E)-Hexadecenoyl-CoA  (cytosol)
   Genes: NZ_CP004372_1_2206599_2205436

53. acyl-CoA oxidase, EC 1.3.3.6
   O2 + Myristoyl-CoA → H2O2 + (2E)-Tetradecenoyl-CoA  (cytosol)
   Genes: NZ_CP004372_1_2206599_2205436

54. acyl-CoA oxidase (dodecanoyl-CoA), peroxisomal, EC 1.3.3.6
   O2 + Lauroyl-CoA → H2O2 + (2E)-Dodecenoyl-CoA  (cytosol)
   Genes: NZ_CP004372_1_2206599_2205436

55. acyl-CoA oxidase (decanoyl-CoA), peroxisomal, EC 1.3.3.6
   O2 + Decanoyl-CoA → H2O2 + (2E)-Decenoyl-CoA  (cytosol)
   Genes: NZ_CP004372_1_2206599_2205436

56. b-ketoacyl synthetase (Iso-C14:0), EC 2.3.1.179, 2.3.1.41
   12 H+ + 8 NADPH + 4 Malonyl-acyl-carrierprotein- + Iso-C6:0 ACP → 4 H2O + 4 CO2 + 8 NADP + 4 ACP + Iso-C14:0 ACP  (cytosol)
   Genes: NZ_CP004372_1_2315392_2316636 or NZ_CP004372_1_2337921_2339135 or NZ_CP004372_1_2865011_2863818

57. b-ketoacyl synthetase (Iso-C15:0), EC 2.3.1.179, 2.3.1.41
   12 H+ + 8 NADPH + 4 Malonyl-acyl-carrierprotein- + Iso-C7:0 ACP → 4 H2O + 4 CO2 + 8 NADP + 4 ACP + iso-C15:0 ACP  (cytosol)
   Genes: NZ_CP004372_1_2315392_2316636 or NZ_CP004372_1_2337921_2339135 or NZ_CP004372_1_2865011_2863818

58. b-ketoacyl synthetase (C15:0), EC 2.3.1.179, 2.3.1.41
   15 H+ + 10 NADPH + 5 Malonyl-acyl-carrierprotein- + Fatty Acid (n-C5:0 ACP) → 5 H2O + 5 CO2 + 10 NADP + 5 ACP + pentadecanoyl-ACP (n-C15:0ACP)  (cytosol)
   Genes: NZ_CP004372_1_2315392_2316636 or NZ_CP004372_1_2337921_2339135 or NZ_CP004372_1_2865011_2863818

59. b-ketoacyl synthetase (Iso-C16:0), EC 2.3.1.179, 2.3.1.41
   15 H+ + 10 NADPH + 5 Malonyl-acyl-carrierprotein- + Iso-C6:0 ACP → 5 H2O + 5 CO2 + 10 NADP + 5 ACP + Iso-C16:0 ACP  (cytosol)
   Genes: NZ_CP004372_1_2315392_2316636 or NZ_CP004372_1_2337921_2339135 or NZ_CP004372_1_2865011_2863818

60. b-ketoacyl synthetase (C17:0), EC 2.3.1.179, 2.3.1.41
   18 H+ + 12 NADPH + 6 Malonyl-acyl-carrierprotein- + Fatty Acid (n-C5:0 ACP) → 6 H2O + 6 CO2 + 12 NADP + 6 ACP + heptadecanoyl-ACP (n-C17:0ACP)  (cytosol)
   Genes: NZ_CP004372_1_2315392_2316636 or NZ_CP004372_1_2337921_2339135 or NZ_CP004372_1_2865011_2863818

61. MALONYL-ACPDECARBOX-RXN, EC 2.3.1.179, 2.3.1.41
   H+ + Malonyl-acyl-carrierprotein- → CO2 + Acetyl-ACP  (cytosol)
   Genes: NZ_CP004372_1_2315392_2316636 or NZ_CP004372_1_2337921_2339135 or NZ_CP004372_1_2865011_2863818

62. Acyl-[acyl-carrier-protein]:malonyl-[acyl-carrier-protein] C-acyltransferase (decarboxylating), EC 2.3.1.179, 2.3.1.41
   H+ + Malonyl-acyl-carrierprotein- + Acetyl-ACP → CO2 + Acetoacetyl-ACP + ACP  (cytosol)
   Genes: NZ_CP004372_1_2315392_2316636 or NZ_CP004372_1_2337921_2339135 or NZ_CP004372_1_2444544_2443573 or NZ_CP004372_1_2865011_2863818 or NZ_CP004372_1_564918_566282 or NZ_CP004372_1_686405_685023

Subsystem: (5Z)-dodecenoate biosynthesis II